One subsystem of AGORA2 Enterococcus faecalis SF28073, a genome-scale metabolic model of Enterococcus faecalis SF28073, version 2.01: 30 reactions and 37 genes.

- Water + Salicin 6-phosphate → 2-(Hydroxymethyl)phenol + D-Glucose 6-phosphate in the cytosol. 6-phospho-beta-glucosidase (EC 3.2.1.86), encoded by UCM_RS16570 or UCM_RS16665 or UCM_RS06385 or UCM_RS10940 or UCM_RS16575 or UCM_RS14180 or UCM_RS05550 or UCM_RS06965.
- D-Glucose 6-phosphate ⇌ beta-D-glucose 6-phosphate in the cytosol. alpha-D-Glucose 6-phosphate ketol-isomerase (EC 5.3.1.9), encoded by UCM_RS06410.
- beta-D-glucose 6-phosphate ⇌ D-Fructose 6-phosphate in the cytosol. beta-D-Glucose 6-phosphate ketol-isomerase (EC 5.3.1.9), encoded by UCM_RS06410.
- ATP + D-Fructose 6-phosphate → ADP + D-Fructose 1,6-bisphosphate + proton in the cytosol. Phosphofructokinase (EC 2.7.1.11), encoded by 1158624.3.840_22.peg.
- D-Fructose 1,6-bisphosphate ⇌ Dihydroxyacetone phosphate + Glyceraldehyde 3-phosphate in the cytosol. Fructose-Bisphosphate Aldolase (EC 4.1.2.13), encoded by 1158624.3.956_5.peg.
- Dihydroxyacetone phosphate ⇌ Glyceraldehyde 3-phosphate in the cytosol. Triose-Phosphate Isomerase (EC 5.3.1.1), encoded by 1158624.3.1651_45.peg.
- Glyceraldehyde 3-phosphate + Nicotinamide adenine dinucleotide + hydrogenphosphate ⇌ 3-Phospho-D-glyceroyl phosphate + proton + Nicotinamide adenine dinucleotide - reduced in the cytosol. Glyceraldehyde-3-Phosphate Dehydrogenase (EC 1.2.1.12, 1.2.1.59), no gene assigned.
- 3-Phospho-D-glycerate + ATP ⇌ 3-Phospho-D-glyceroyl phosphate + ADP in the cytosol. Phosphoglycerate Kinase (EC 2.7.2.3), encoded by 1158624.3.1652_30.peg.
- D-Fructose 1,6-bisphosphate + Water → D-Fructose 6-phosphate + hydrogenphosphate in the cytosol. Fructose-Bisphosphatase (EC 3.1.3.11), encoded by 1158624.3.1220_9.peg.
- D-Glucose 6-phosphate ⇌ D-Fructose 6-phosphate in the cytosol. Glucose-6-Phosphate Isomerase (EC 5.3.1.9), encoded by 1158624.3.1206_27.peg.
- beta D-Glucose 1-phosphate ⇌ beta-D-glucose 6-phosphate in the cytosol. phosphoglucomutase (EC 5.4.2.2), encoded by UCM_RS19435 or UCM_RS14130.
- D-Glucose 1-phosphate ⇌ D-Glucose 6-phosphate in the cytosol. Phosphoglucomutase (EC 5.4.2.2, 5.4.2.5, 5.4.2.8), no gene assigned.
- Water + Salicin 6-phosphate → 2-(Hydroxymethyl)phenol + beta-D-glucose 6-phosphate in the cytosol. Salicin 6 phosphate glucohydrolase (EC 3.2.1.86), encoded by UCM_RS06965 or UCM_RS16665 or UCM_RS16570 or UCM_RS06385 or UCM_RS16575 or UCM_RS10940 or UCM_RS14180 or UCM_RS05550.
- Arbutin 6-phosphate + Water → D-Glucose 6-phosphate + Hydroquinone in the cytosol. Arbutin 6-phosphate glucohydrolase (EC 3.2.1.86), encoded by UCM_RS06965 or UCM_RS06385 or UCM_RS16665 or UCM_RS16570 or UCM_RS05550 or UCM_RS16575 or UCM_RS10940 or UCM_RS14180.
- Arbutin 6-phosphate + Water → beta-D-glucose 6-phosphate + Hydroquinone in the cytosol. Arbutin 6-phosphate glucohydrolase (EC 3.2.1.86), encoded by UCM_RS06385 or UCM_RS16570 or UCM_RS16665 or UCM_RS05550 or UCM_RS14180 or UCM_RS16575 or UCM_RS10940 or UCM_RS06965.
- Acetate + ATP + Coenzyme A → Acetyl-CoA + AMP + Diphosphate in the cytosol. Acetyl Coenzyme A Synthetase (EC 6.2.1.1), no gene assigned.
- S-Acetyldihydrolipoamide + Coenzyme A ⇌ Acetyl-CoA + dihydrolipoamide in the cytosol. pyruvate dehydrogenase (dihydrolipoamide) reversible (EC 2.3.1.12), encoded by UCM_RS06105.
- dihydrolipoamide + Nicotinamide adenine dinucleotide → proton + lipoamide + Nicotinamide adenine dinucleotide - reduced in the cytosol. pyruvate dehydrogenase (dihydrolipoamide dehydrogenase) (EC 1.8.1.4), encoded by UCM_RS07220 or UCM_RS06110.
- Ethanol + Nicotinamide adenine dinucleotide ⇌ Acetaldehyde + proton + Nicotinamide adenine dinucleotide - reduced in the cytosol. alcohol dehydrogenase (ethanol) (EC 1.1.1.1, 1.1.1.71), encoded by UCM_RS07995 or UCM_RS07100 or UCM_RS19150.
- 6-Phospho-beta-D-glucosyl-(1,4)-D-glucose + Water → D-Glucose 6-phosphate + D-glucose in the cytosol. 6-phospho-beta-glucosidase (EC 3.2.1.86), encoded by UCM_RS06385 or UCM_RS16665 or UCM_RS16570 or UCM_RS05550 or UCM_RS10940 or UCM_RS16575 or UCM_RS14180 or UCM_RS06965.
- beta D-glucose ⇌ D-glucose in the cytosol. aldose 1-epimerase (glucose), reversible (EC 5.1.3.3), encoded by UCM_RS19430 or UCM_RS04680.
- ATP + D-glucose → ADP + D-Glucose 6-phosphate + proton in the cytosol. Hexokinase (D-Glucose:ATP) (EC 2.7.1.1, 2.7.1.2), encoded by UCM_RS12370.
- D-Glycerate 2-phosphate ⇌ Water + Phosphoenolpyruvate in the cytosol. Enolase (EC 4.2.1.11), encoded by 1158624.3.1650_3.peg.
- ADP + proton + Phosphoenolpyruvate → ATP + Pyruvate in the cytosol. Pyruvate Kinase (EC 2.7.1.40), encoded by 1158624.3.841_36.peg.
- L-lactate + Nicotinamide adenine dinucleotide ⇌ proton + Nicotinamide adenine dinucleotide - reduced + Pyruvate in the cytosol. L-Lactate Dehydrogenase (EC 1.1.1.27), encoded by UCM_RS04450 or UCM_RS17930.
- ATP + hydrogenphosphate + Pyruvate → AMP + proton + Phosphoenolpyruvate + Diphosphate in the cytosol. Pyruvate,phosphate dikinase. (EC 2.7.9.1), encoded by UCM_RS19785.
- ATP + D-Fructose 1-phosphate → ADP + D-Fructose 1,6-bisphosphate + proton in the cytosol. fructose-1-phosphate kinase (EC 2.7.1.56), encoded by (UCM_RS18310 or UCM_RS18190) and (UCM_RS18190 or UCM_RS07905).
- ATP + beta D-glucose → ADP + beta-D-glucose 6-phosphate + proton in the cytosol. ATPD-glucose 6-phosphotransferase (EC 2.7.1.1), encoded by UCM_RS12370.
- ATP + D-Tagatose 6-phosphate → ADP + proton + D-Tagatose 1,6-biphosphate in the cytosol. Phosphofructokinase (EC 2.7.1.11), encoded by ((UCM_RS18190 or UCM_RS18310) and (UCM_RS18190 or UCM_RS07905)) or UCM_RS19890.
- D-Glycerate 2-phosphate ⇌ 3-Phospho-D-glycerate in the cytosol. Phosphoglycerate Mutase (EC 5.4.2.1, 5.4.2.11, 5.4.2.12), encoded by 1158624.3.392_33.peg or 1158624.3.54_33.peg.

Subsystem: Glycolysis/gluconeogenesis